One subsystem of Path2Models BMID000000141865, a genome-scale metabolic model of Hahella chejuensis (strain KCTC 2396): 19 reactions and 24 genes.
The model assigns no subsystems; reactions are grouped by the KEGG pathway of their KEGG reaction, so a group may be only a fragment of its pathway. Arrows are two-way because the pipeline did not curate directions.

1. alpha-D-Glucose 6-phosphate ketol-isomerase, EC 5.3.1.9
   beta-D-fructofuranose 6-phosphate(2-) ⇌ alpha-D-glucose 6-phosphate(2-)  (intracellular)
   Genes: HCH_06266 or MetaCyc_GHAL_6067_MONOMER

2. alpha-D-Glucose 1-phosphate 1,6-phosphomutase, EC 5.4.2.10, 5.4.2.2, 5.4.2.5, 5.4.2.6, 5.4.2.8
   alpha-D-glucose 6-phosphate(2-) ⇌ alpha-D-glucose 1-phosphate(2-)  (intracellular)
   Genes: HCH_01025 or HCH_06439 or MetaCyc_GHAL_986_MONOMER

3. UTP:alpha-D-glucose-1-phosphate uridylyltransferase, EC 2.7.7.9
   H(+) + diphosphate(3-) + UDP-D-glucose(2-) ⇌ H(+) + UTP (3-) + alpha-D-glucose 1-phosphate(2-)  (intracellular)
   Genes: HCH_04897 or MetaCyc_GHAL_4713_MONOMER

4. UDP-glucose glucophosphohydrolase, EC 3.6.1.45, 3.6.1.8, 3.6.1.9
   H2O + UDP-D-glucose(2-) ⇌ 2 H(+) + UMP(2-) + alpha-D-glucose 1-phosphate(2-)  (intracellular)
   Genes: HCH_01808

5. sucrose:phosphate alpha-D-glucosyltransferase, EC 2.4.1.7
   sucrose + phosphate ⇌ beta-D-fructofuranose + alpha-D-glucose 1-phosphate(2-)  (intracellular)
   Genes: HCH_00269

6. ATP:D-fructose 6-phosphotransferase, EC 2.7.1.1, 2.7.1.4
   H(+) + ADP + beta-D-fructofuranose 6-phosphate(2-) ⇌ beta-D-fructofuranose + ATP  (intracellular)
   Genes: HCH_06077

7. sucrose alpha-glucohydrolase, EC 3.2.1.20, 3.2.1.21, 3.2.1.22, 3.2.1.26, 3.2.1.48
   sucrose + H2O ⇌ beta-D-fructofuranose + alpha-D-glucose  (intracellular)
   Genes: HCH_00205 or HCH_00480 or HCH_04150

8. ATP:alpha-D-glucose 6-phosphotransferase, EC 2.7.1.1, 2.7.1.2
   H(+) + alpha-D-glucose 6-phosphate(2-) + ADP ⇌ ATP + alpha-D-glucose  (intracellular)
   Genes: HCH_00434

9. D-Glucoside glucohydrolase, EC 3.2.1.21
   H2O + D-glucoside ⇌ a primary alcohol + alpha-D-glucose  (intracellular)
   Genes: HCH_06825 or HCH_06907

10. maltose glucohydrolase, EC 3.2.1.20
   maltose + H2O ⇌ 2 alpha-D-glucose  (intracellular)
   Genes: HCH_00205 or HCH_00480 or HCH_04150

11. alpha-D-Glucose 6-phosphate phosphohydrolase, EC 3.1.3.9
   H2O + alpha-D-glucose 6-phosphate(2-) ⇌ phosphate + alpha-D-glucose  (intracellular)
   Genes: HCH_00434

12. UDP-glucose:NAD+ 6-oxidoreductase, EC 1.1.1.22
   H2O + UDP-D-glucose(2-) + 2 NAD(+) ⇌ 3 H(+) + 2 NADH(2-) + UDP-alpha-D-glucuronate(3-)  (intracellular)
   Genes: HCH_04682 or HCH_04938 or MetaCyc_GHAL_4503_MONOMER or MetaCyc_GHAL_4755_MONOMER

13. UDP-glucuronate 4-epimerase, EC 5.1.3.6
   UDP-alpha-D-galacturonate ⇌ UDP-alpha-D-glucuronate(3-)  (intracellular)
   Genes: HCH_04902

14. 1,4-alpha-D-Glucan:1,4-alpha-D-glucan 4-alpha-D-glycosyltransferase, EC 2.4.1.25
   maltose ⇌ D-glucopyranose + linear maltodextrin  (intracellular)
   Genes: HCH_00205 or HCH_00480 or HCH_04150

15. beta-D-Glucose 1-phosphate 1,6-phosphomutase, EC 5.4.2.6
   beta-D-glucose 1-phosphate(2-) ⇌ beta-D-glucose 6-phosphate(2-)  (intracellular)

16. 1,4-beta-D-Glucan glucohydrolase, EC 3.2.1.21
   H2O + Cellulose ⇌ beta-D-glucose + Cellulose  (intracellular)
   Genes: HCH_06825 or HCH_06907

17. cellobiose glucohydrolase, EC 3.2.1.21
   H2O + cellobiose ⇌ 2 beta-D-glucose  (intracellular)
   Genes: HCH_06825 or HCH_06907

18. 1,4-(1,3;1,4)-beta-D-Glucan 4-glucanohydrolase, EC 3.2.1.4, 3.2.1.91
   H2O + Cellulose ⇌ cellobiose + Cellulose  (intracellular)
   Genes: HCH_03914

19. 1,4-alpha-D-Glucan glucanohydrolase, EC 3.2.1.1
   starch ⇌ starch + H2O  (intracellular)
   Genes: HCH_00439 or HCH_04152

Genes: HCH_06266, MetaCyc_GHAL_6067_MONOMER, HCH_01025, HCH_06439, MetaCyc_GHAL_986_MONOMER, HCH_00434, HCH_04897, MetaCyc_GHAL_4713_MONOMER, HCH_04682, HCH_04938, MetaCyc_GHAL_4503_MONOMER, MetaCyc_GHAL_4755_MONOMER, HCH_06077, HCH_01808, HCH_06825, HCH_06907, HCH_00205, HCH_00480, HCH_04150, HCH_03914, HCH_04902, HCH_00439, HCH_04152, HCH_00269

Subsystem: Starch and sucrose metabolism